Nucleotide Salvage Pathway in an organism or community that the file does not name
Subsystem of 2774_or_mb1_mdr_rdr_dp_mb2_lib_bz_fix (JorgeAEP/JorgeEspejel_MasterThesis), a genome-scale metabolic model of an organism or community that the file does not name. It holds 100 reactions and 67 genes.
The model file names no subsystems; reactions are grouped by the subsystem or pathway that their identifiers have in BiGG, VMH, KEGG or MetaCyc, so a group may be only a fragment of its pathway.

1. Adenylate kinase (ADK1), EC 2.7.4.3
   AMP + ATP <-> 2 ADP  (cytosol)
   Genes: LFDGHD_02243

2. Adentylate kinase (GTP) (ADK3), EC 2.7.4.10, 2.7.4.4
   AMP + GTP <-> ADP + GDP  (cytosol)
   Genes: LFDGHD_01759 or LFDGHD_02243

3. Adenylate cyclase (ADNCYC), EC 4.6.1.1
   ATP -> CAMP + Diphosphate  (cytosol)
   Genes: LFDGHD_03521 or LFDGHD_03629 or LFDGHD_04723

4. 3',5'-cyclic-nucleotide phosphodiesterase (PDE1), EC 3.1.4.17, 3.1.4.53
   CAMP + H2O -> AMP + H+  (cytosol)
   Genes: LFDGHD_02813

5. ADPribose diphosphatase (ADPRDP), EC 3.6.1.13
   ADPribose + H2O -> AMP + 2 H+ + Alpha-D-Ribose 5-phosphate  (cytosol)
   Genes: LFDGHD_02938 or LFDGHD_04266 or LFDGHD_04736 or LFDGHD_04861

6. AMP nucleosidase (AMPN), EC 3.2.2.4
   AMP + H2O -> Adenine + Alpha-D-Ribose 5-phosphate  (cytosol)
   Genes: LFDGHD_03243

7. Adenine deaminase (ADD), EC 3.5.4.2
   Adenine + H2O + H+ -> Hypoxanthine + Ammonium  (cytosol)
   Genes: LFDGHD_01008 or LFDGHD_01389 or LFDGHD_03506

8. Hypoxanthine dehydrogenase (HXAND), EC 1.17.1.4
   H2O + Hypoxanthine + NAD+ -> H+ + NADH + Xanthine  (cytosol)
   Genes: LFDGHD_03213 or LFDGHD_03215 or LFDGHD_04141 or (LFDGHD_03213 and LFDGHD_03215)

9. Purine-nucleoside phosphorylase (Xanthosine) (PUNP7), EC 2.4.2.-, 2.4.2.1
   Phosphate + Xanthosine <-> Alpha-D-Ribose 1-phosphate + Xanthine  (cytosol)
   Genes: LFDGHD_03491

10. Purine-nucleoside phosphorylase (Adenosine) (PUNP1), EC 2.4.2.1
   Adenosine + Phosphate <-> Adenine + Alpha-D-Ribose 1-phosphate  (cytosol)
   Genes: LFDGHD_03491

11. Purine-nucleoside phosphorylase (Deoxyadenosine) (PUNP2), EC 2.4.2.1
   Deoxyadenosine + Phosphate <-> 2-Deoxy-D-ribose 1-phosphate + Adenine  (cytosol)
   Genes: LFDGHD_03491

12. Deoxyuridine phosphorylase (DURIPP), EC 2.4.2.1, 2.4.2.2, 2.4.2.3, 2.4.2.4
   Deoxyuridine + Phosphate <-> 2-Deoxy-D-ribose 1-phosphate + Uracil  (cytosol)
   Genes: LFDGHD_03491 or LFDGHD_03669

13. Purine-nucleoside phosphorylase (Deoxyguanosine) (PUNP4), EC 2.4.2.1, 2.4.2.4
   Deoxyguanosine + Phosphate <-> 2-Deoxy-D-ribose 1-phosphate + Guanine  (cytosol)
   Genes: LFDGHD_03491

14. Guanine deaminase (GUAD), EC 3.5.4.3
   Guanine + H2O + H+ -> Ammonium + Xanthine  (cytosol)
   Genes: LFDGHD_01623 or LFDGHD_03149

15. Xanthine dehydrogenase (XAND), EC 1.17.1.4
   H2O + NAD+ + Xanthine -> H+ + NADH + Urate  (cytosol)
   Genes: LFDGHD_03213 or LFDGHD_04141 or (LFDGHD_03213 and LFDGHD_03215)

16. Xanthine phosphoribosyltransferase (XPPT), EC 2.4.2.22, 2.4.2.8
   5-Phospho-alpha-D-ribose 1-diphosphate + Xanthine -> Diphosphate + Xanthosine 5'-phosphate  (cytosol)
   Genes: LFDGHD_01248

17. 5'-nucleotidase (XMP) (NTD10), EC 3.1.3.5
   H2O + Xanthosine 5'-phosphate -> Phosphate + Xanthosine  (cytosol)
   Genes: LFDGHD_02945

18. Guanine phosphoribosyltransferase (GUAPRT), EC 2.4.2.22, 2.4.2.7, 2.4.2.8
   Guanine + 5-Phospho-alpha-D-ribose 1-diphosphate -> GMP + Diphosphate  (cytosol)
   Genes: LFDGHD_01248

19. Guanylate kinase (GMP:ATP) (GK1), EC 2.7.4.8
   ATP + GMP <-> ADP + GDP  (cytosol)
   Genes: LFDGHD_01759

20. 5'-nucleotidase (GMP) (NTD9), EC 3.1.3.5
   GMP + H2O -> Guanosine + Phosphate  (cytosol)
   Genes: LFDGHD_02945

21. Purine-nucleoside phosphorylase (Guanosine) (PUNP3), EC 2.4.2.1, 2.4.2.15
   Guanosine + Phosphate <-> Guanine + Alpha-D-Ribose 1-phosphate  (cytosol)
   Genes: LFDGHD_03491

22. Purine-nucleoside phosphorylase (Inosine) (PUNP5), EC 2.4.2.1, 2.4.2.15
   Inosine + Phosphate <-> Hypoxanthine + Alpha-D-Ribose 1-phosphate  (cytosol)
   Genes: LFDGHD_03491

23. Hypoxanthine phosphoribosyltransferase (Hypoxanthine) (HXPRT), EC 2.4.2.8
   Hypoxanthine + 5-Phospho-alpha-D-ribose 1-diphosphate -> IMP + Diphosphate  (cytosol)
   Genes: LFDGHD_01248

24. 5'-nucleotidase (IMP) (NTD11), EC 3.1.3.5, 3.1.3.99
   H2O + IMP -> Inosine + Phosphate  (cytosol)
   Genes: LFDGHD_02945

25. Pyrimidine-nucleoside phosphorylase (uracil) (PYNP2r), EC 2.4.2.2, 2.4.2.3
   Phosphate + Uridine <-> Alpha-D-Ribose 1-phosphate + Uracil  (cytosol)
   Genes: LFDGHD_03669

26. Uracil phosphoribosyltransferase (UPPRT), EC 2.4.2.9
   5-Phospho-alpha-D-ribose 1-diphosphate + Uracil -> Diphosphate + UMP  (cytosol)
   Genes: LFDGHD_01399 or LFDGHD_02923 or LFDGHD_04211 or LFDGHD_04865

27. 5'-nucleotidase (UMP) (NTD2), EC 3.1.3.5
   H2O + UMP -> Phosphate + Uridine  (cytosol)
   Genes: LFDGHD_01723 or LFDGHD_02945

28. UMP kinase (UMPK), EC 2.7.4.14, 2.7.4.22, 2.7.4.4
   ATP + UMP <-> ADP + UDP  (cytosol)
   Genes: LFDGHD_00678 or LFDGHD_02353

29. Ap4A synthetase (AP4AS), EC 2.7.7
   2 ATP + H+ -> P1,P4-Bis(5'-adenosyl) tetraphosphate + Diphosphate  (cytosol)
   Genes: LFDGHD_01786

30. Ap4A hydrolase (AP4AH), EC 3.6.1.41
   P1,P4-Bis(5'-adenosyl) tetraphosphate + H2O -> 2 ADP + 2 H+  (cytosol)

31. ATP amine hydrolysis (spontaneous) (ATPHs), EC 3.5.4.17, 3.5.4.18
   ATP + H2O + H+ -> ITP + Ammonium  (cytosol)
   Genes: none (spontaneous)

32. Adentylate kinase (ITP) (ADK4)
   AMP + ITP <-> ADP + IDP  (cytosol)
   Genes: LFDGHD_02243

33. Nucleoside-triphosphatase (ITP) (NTP10), EC 3.6.1.5
   H2O + ITP -> H+ + IDP + Phosphate  (cytosol)
   Genes: LFDGHD_02770

34. Nucleoside triphosphate pyrophosphorylase (itp) (NTPP9), EC 3.6.1.-, 3.6.1.8, 3.6.1.9
   H2O + ITP -> H+ + IMP + Diphosphate  (cytosol)
   Genes: LFDGHD_00203

35. Cytosine deaminase (CSND), EC 3.5.4.1
   Cytosine + H2O + H+ -> Ammonium + Uracil  (cytosol)
   Genes: LFDGHD_01734

36. Cytidylate kinase (CMP) (CYTK1), EC 2.7.4.14, 2.7.4.25
   ATP + CMP <-> ADP + CDP  (cytosol)
   Genes: LFDGHD_00678

37. Nucleoside-diphosphate kinase (ATP:CDP) (NDPK3), EC 2.7.4.6
   ATP + CDP <-> ADP + CTP  (cytosol)
   Genes: LFDGHD_04577

38. Nucleoside-triphosphatase (CTP) (NTP5), EC 3.6.1.15, 3.6.1.5
   CTP + H2O -> CDP + H+ + Phosphate  (cytosol)
   Genes: LFDGHD_00646 or LFDGHD_02770

39. Pyruvate kinase(4) (PYK4), EC 2.7.1.40
   CDP + H+ + Phosphoenolpyruvate -> CTP + Pyruvate  (cytosol)
   Genes: LFDGHD_00446

40. Nucleoside triphosphate pyrophosphorylase (ctp) (NTPP4), EC 3.6.1.65, 3.6.1.8, 3.6.1.9
   CTP + H2O -> CMP + H+ + Diphosphate  (cytosol)
   Genes: LFDGHD_00203

41. Ribonucleoside triphosphate reductase  CTP (RNTR3), EC 1.17.4.2
   CTP + Reduced thioredoxin -> DCTP + H2O + Oxidized thioredoxin  (cytosol)
   Genes: LFDGHD_04464

42. DCTP deaminase (DCTPD), EC 3.5.4.13
   DCTP + H2O + H+ -> DUTP + Ammonium  (cytosol)
   Genes: LFDGHD_00294

43. DUTP diphosphatase (DUTPDP), EC 3.6.1.-, 3.6.1.23, 3.6.1.9
   DUTP + H2O -> DUMP + H+ + Diphosphate  (cytosol)
   Genes: LFDGHD_00203 or LFDGHD_01419

44. 5'-nucleotidase (dUMP) (NTD1), EC 3.1.3.5, 3.1.3.89
   DUMP + H2O -> Deoxyuridine + Phosphate  (cytosol)
   Genes: LFDGHD_01723 or LFDGHD_02945 or LFDGHD_03023 or LFDGHD_00856

45. Deoxyuridine kinase (ATP:Deoxyuridine) (DURIK1), EC 2.7.1.145, 2.7.1.21
   ATP + Deoxyuridine -> ADP + DUMP + H+  (cytosol)
   Genes: LFDGHD_00856

46. Thymidylate synthase (TMDS), EC 2.1.1.45
   DUMP + 5,10-Methylenetetrahydrofolate -> 7,8-Dihydrofolate + DTMP  (cytosol)
   Genes: LFDGHD_03858

47. DTMP kinase (DTMPK), EC 2.7.4.12, 2.7.4.13, 2.7.4.9
   ATP + DTMP <-> ADP + DTDP  (cytosol)

48. Nucleoside-diphosphate kinase (ATP:dTDP) (NDPK4), EC 2.7.4.6
   ATP + DTDP <-> ADP + DTTP  (cytosol)
   Genes: LFDGHD_04577

49. Nucleoside triphosphate pyrophosphorylase (dttp) (NTPP7), EC 3.6.1.19, 3.6.1.9
   DTTP + H2O -> DTMP + H+ + Diphosphate  (cytosol)
   Genes: LFDGHD_00203 or LFDGHD_04613

50. 5'-nucleotidase (dTMP) (NTD5), EC 3.1.3.35, 3.1.3.5, 3.1.3.89
   DTMP + H2O -> Phosphate + Thymidine  (cytosol)
   Genes: LFDGHD_01723 or LFDGHD_02945 or LFDGHD_03023

51. Thymidine kinase (ATP:thymidine) (TMDK1), EC 2.7.1.145, 2.7.1.21
   ATP + Thymidine -> ADP + DTMP + H+  (cytosol)
   Genes: LFDGHD_00856

52. Nucleoside-diphosphate kinase (ATP:dUDP) (NDPK6), EC 2.7.4.6
   ATP + DUDP <-> ADP + DUTP  (cytosol)
   Genes: LFDGHD_04577

53. Nucleoside-diphosphate kinase (ATP:dCDP) (NDPK7), EC 2.7.4.6
   ATP + DCDP <-> ADP + DCTP  (cytosol)
   Genes: LFDGHD_04577

54. Nucleoside triphosphate pyrophosphorylase (dctp) (NTPP3), EC 3.6.1.12, 3.6.1.65, 3.6.1.9
   DCTP + H2O -> DCMP + H+ + Diphosphate  (cytosol)
   Genes: LFDGHD_00203

55. Cytidylate kinase (dCMP) (CYTK2), EC 2.7.4.13, 2.7.4.14, 2.7.4.25
   ATP + DCMP <-> ADP + DCDP  (cytosol)
   Genes: LFDGHD_00678

56. 5'-nucleotidase (dCMP) (NTD3), EC 3.1.3.5, 3.1.3.89
   DCMP + H2O -> Deoxycytidine + Phosphate  (cytosol)
   Genes: LFDGHD_02945

57. Deoxycytidine deaminase (DCYTD), EC 3.5.4.5
   Deoxycytidine + H2O + H+ -> Deoxyuridine + Ammonium  (cytosol)
   Genes: LFDGHD_04627

58. Ribonucleoside-diphosphate reductase (CDP) (RNDR3), EC 1.17.4.1
   CDP + Reduced thioredoxin -> DCDP + H2O + Oxidized thioredoxin  (cytosol)
   Genes: LFDGHD_01526 or LFDGHD_02845 or LFDGHD_03380 or LFDGHD_03841 or LFDGHD_04526 or (LFDGHD_01525 and LFDGHD_01526) or (LFDGHD_01525 and LFDGHD_01526 and LFDGHD_04464)

59. Ribonucleoside-diphosphate reductase (CDP) (glutaredoxin) (RNDR3b)
   CDP + Glutaredoxin (reduced) -> DCDP + Glutaredoxin (oxidized) + H2O  (cytosol)
   Genes: LFDGHD_01525 and LFDGHD_01526

60. Diguanylate cyclase (DGUNC)
   2 GTP -> 2 Diphosphate + Cyclic diguanosine monophosphate  (cytosol)
   Genes: LFDGHD_01275 or LFDGHD_02283 or LFDGHD_03077 or LFDGHD_04052 or LFDGHD_04918

61. GTP amine hydrolysis (spontaneous) (GTPHs)
   GTP + H2O + H+ -> Ammonium + XTP  (cytosol)
   Genes: none (spontaneous)

62. Guanylate cyclase (GUACYC), EC 4.6.1.1, 4.6.1.2
   GTP -> 3',5'-Cyclic GMP + Diphosphate  (cytosol)
   Genes: LFDGHD_01849 or LFDGHD_03000 or LFDGHD_03521

63. 3',5'-cyclic-nucleotide phosphodiesterase (PDE4), EC 3.1.4.17, 3.1.4.35
   3',5'-Cyclic GMP + H2O -> GMP + H+  (cytosol)
   Genes: LFDGHD_02813

64. Linear diguanylate phosphodiesterase (LDGUNPD)
   5-Phosphoguanylyl(3->5)guanosine + H2O -> 2 GMP + H+  (cytosol)

65. Nucleoside-diphosphate kinase (ATP:GDP) (NDPK1), EC 2.7.4.6
   ATP + GDP <-> ADP + GTP  (cytosol)
   Genes: LFDGHD_04577

66. Nucleoside-diphosphate kinase (ATP:UDP) (NDPK2), EC 2.7.4.6
   ATP + UDP <-> ADP + UTP  (cytosol)
   Genes: LFDGHD_04577

67. Nucleoside triphosphate pyrophosphorylase (utp) (NTPP8), EC 3.6.1.8, 3.6.1.9
   H2O + UTP -> H+ + Diphosphate + UMP  (cytosol)
   Genes: LFDGHD_00203 or LFDGHD_04613 or LFDGHD_00646

68. Ribonucleoside triphosphate reductase  UTP (RNTR4), EC 1.17.4.2
   Reduced thioredoxin + UTP -> DUTP + H2O + Oxidized thioredoxin  (cytosol)
   Genes: LFDGHD_04464

69. Nicotinate-nucleotide adenylyltransferase (NNATr), EC 2.7.7.1, 2.7.7.18
   ATP + H+ + Nicotinate D-ribonucleotide <-> Deamino-NAD+ + Diphosphate  (cytosol)
   Genes: LFDGHD_01978

70. 5'-nucleotidase (CMP) (NTD4), EC 3.1.3.5, 3.1.3.91
   CMP + H2O -> Cytidine + Phosphate  (cytosol)
   Genes: LFDGHD_02945

71. Cytidine deaminase (CYTD), EC 3.5.4.5
   Cytidine + H2O + H+ -> Ammonium + Uridine  (cytosol)
   Genes: LFDGHD_04627

72. 5'-nucleotidase (AMP) (NTD7), EC 3.1.3.5
   AMP + H2O -> Adenosine + Phosphate  (cytosol)
   Genes: LFDGHD_02945

73. Adenosine deaminase (ADA), EC 3.5.4.4
   Adenosine + H2O + H+ -> Inosine + Ammonium  (cytosol)
   Genes: LFDGHD_01734

74. Adenosine kinase (ADNK1), EC 2.7.1.20, 2.7.1.74
   Adenosine + ATP -> ADP + AMP + H+  (cytosol)
   Genes: LFDGHD_02243 or LFDGHD_02310 or LFDGHD_02883

75. Nucleoside-triphosphatase (GTP) (NTP3), EC 3.6.1.15, 3.6.1.5, 3.6.5.1, 3.6.5.2, 3.6.5.3, 3.6.5.4, 3.6.5.5, 3.6.5.6
   GTP + H2O -> GDP + H+ + Phosphate  (cytosol)
   Genes: LFDGHD_00629 or LFDGHD_01793 or LFDGHD_02227 or LFDGHD_02235 or LFDGHD_02770 or (LFDGHD_00629 and LFDGHD_00782 and LFDGHD_04720)

76. Nucleoside triphosphate pyrophosphorylase (gtp) (NTPP2), EC 3.6.1.-, 3.6.1.8, 3.6.1.9
   GTP + H2O -> GMP + H+ + Diphosphate  (cytosol)
   Genes: LFDGHD_00203 or LFDGHD_04861 or LFDGHD_00646

77. Nucleoside triphosphate pyrophosphorylase (atp) (NTPP6), EC 3.6.1.8, 3.6.1.9
   ATP + H2O -> AMP + H+ + Diphosphate  (cytosol)
   Genes: LFDGHD_00203

78. Pyruvate kinase(2) (PYK2), EC 2.7.1.40
   H+ + Phosphoenolpyruvate + UDP -> Pyruvate + UTP  (cytosol)
   Genes: LFDGHD_00446

79. Pyruvate kinase(3) (PYK3), EC 2.7.1.40
   GDP + H+ + Phosphoenolpyruvate -> GTP + Pyruvate  (cytosol)
   Genes: LFDGHD_00446

80. Ribonucleoside-diphosphate reductase (ADP) (RNDR1), EC 1.17.4.1
   ADP + Reduced thioredoxin -> DADP + H2O + Oxidized thioredoxin  (cytosol)
   Genes: LFDGHD_01526 or LFDGHD_02845 or LFDGHD_03380 or LFDGHD_03841 or LFDGHD_04526 or (LFDGHD_01525 and LFDGHD_01526) or (LFDGHD_01525 and LFDGHD_01526 and LFDGHD_04464)

81. Deoxyadenylate kinase (DADK), EC 2.7.4.11, 2.7.4.13, 2.7.4.3
   ATP + DAMP <-> ADP + DADP  (cytosol)
   Genes: LFDGHD_02243

82. Nucleoside-diphosphate kinase (ATP:dADP) (NDPK8), EC 2.7.4.6
   ATP + DADP <-> ADP + DATP  (cytosol)
   Genes: LFDGHD_04577

83. DATP amine hydrolysis (spontaneous) (DATPHs)
   DATP + H2O + H+ -> DITP(4-) + Ammonium  (cytosol)
   Genes: none (spontaneous)

84. Nucleoside-triphosphatase (dITP) (NTP11)
   DITP(4-) + H2O -> DIDP; 2'-deoxyinosine-5'-diphosphate(3-) + H+ + Phosphate  (cytosol)
   Genes: LFDGHD_00646

85. Nucleoside triphosphate pyrophosphorylase (ditp) (NTPP10), EC 3.6.1.-, 3.6.1.66
   DITP(4-) + H2O -> DIMP C10H12N4O7P + H+ + Diphosphate  (cytosol)
   Genes: LFDGHD_00203 or LFDGHD_00646

86. 5'-nucleotidase (dIMP) (NTD12)
   DIMP C10H12N4O7P + H2O -> Deoxyinosine + Phosphate  (cytosol)
   Genes: LFDGHD_03023

87. Nucleoside triphosphate pyrophosphorylase (datp) (NTPP5), EC 3.6.1.19, 3.6.1.9
   DATP + H2O -> DAMP + H+ + Diphosphate  (cytosol)
   Genes: LFDGHD_00203

88. 5'-nucleotidase (dAMP) (NTD6), EC 3.1.3.5, 3.1.3.89
   DAMP + H2O -> Deoxyadenosine + Phosphate  (cytosol)
   Genes: LFDGHD_02945

89. Deoxyadenosine deaminase (DADA), EC 3.5.4.4
   Deoxyadenosine + H2O + H+ -> Deoxyinosine + Ammonium  (cytosol)
   Genes: LFDGHD_01734

90. Ribonucleoside-diphosphate reductase (ADP) (glutaredoxin) (RNDR1b)
   ADP + Glutaredoxin (reduced) -> DADP + Glutaredoxin (oxidized) + H2O  (cytosol)
   Genes: LFDGHD_01525 and LFDGHD_01526

91. Ribonucleoside-diphosphate reductase (GDP) (RNDR2), EC 1.17.4.1
   GDP + Reduced thioredoxin -> DGDP + H2O + Oxidized thioredoxin  (cytosol)
   Genes: LFDGHD_01526 or LFDGHD_02845 or LFDGHD_03380 or LFDGHD_03841 or LFDGHD_04526 or (LFDGHD_01525 and LFDGHD_01526) or (LFDGHD_01525 and LFDGHD_01526 and LFDGHD_04464)

92. Deoxyguanylate kinase (dGMP:ATP) (DGK1), EC 2.7.4.12, 2.7.4.13, 2.7.4.8
   ATP + DGMP <-> ADP + DGDP  (cytosol)
   Genes: LFDGHD_01759

93. Nucleoside-diphosphate kinase (ATP:dGDP) (NDPK5), EC 2.7.4.6
   ATP + DGDP <-> ADP + DGTP  (cytosol)
   Genes: LFDGHD_04577

94. Nucleoside triphosphate pyrophosphorylase (dgtp) (NTPP1), EC 3.6.1.-, 3.6.1.19, 3.6.1.9
   DGTP + H2O -> DGMP + H+ + Diphosphate  (cytosol)
   Genes: LFDGHD_00203 or LFDGHD_04861 or LFDGHD_00646

95. 5'-nucleotidase (dGMP) (NTD8), EC 3.1.3.5, 3.1.3.89
   DGMP + H2O -> Deoxyguanosine + Phosphate  (cytosol)
   Genes: LFDGHD_02945 or LFDGHD_03023

96. Ribonucleoside-diphosphate reductase (GDP) (glutaredoxin) (RNDR2b)
   GDP + Glutaredoxin (reduced) -> DGDP + Glutaredoxin (oxidized) + H2O  (cytosol)
   Genes: LFDGHD_01525 and LFDGHD_01526

97. Ribonucleoside-diphosphate reductase (UDP) (RNDR4), EC 1.17.4.1
   Reduced thioredoxin + UDP -> DUDP + H2O + Oxidized thioredoxin  (cytosol)
   Genes: LFDGHD_02845 or LFDGHD_03380 or LFDGHD_03841 or LFDGHD_04526 or (LFDGHD_01525 and LFDGHD_01526) or (LFDGHD_01525 and LFDGHD_01526 and LFDGHD_04464)

98. Ribonucleoside-diphosphate reductase (UDP) (glutaredoxin) (RNDR4b)
   Glutaredoxin (reduced) + UDP -> DUDP + Glutaredoxin (oxidized) + H2O  (cytosol)
   Genes: LFDGHD_01525 and LFDGHD_01526

99. Ribonucleoside triphosphate reductase  ATP (RNTR1), EC 1.17.4.2
   ATP + Reduced thioredoxin -> DATP + H2O + Oxidized thioredoxin  (cytosol)
   Genes: LFDGHD_04464

100. Ribonucleoside triphosphate reductase  GTP (RNTR2), EC 1.17.4.2
   GTP + Reduced thioredoxin -> DGTP + H2O + Oxidized thioredoxin  (cytosol)
   Genes: LFDGHD_04464

Genes: LFDGHD_01734, LFDGHD_01008, LFDGHD_01389, LFDGHD_03506, LFDGHD_02243, LFDGHD_01759, LFDGHD_03521, LFDGHD_03629, LFDGHD_04723, LFDGHD_02310, LFDGHD_02883, LFDGHD_02938, LFDGHD_04266, LFDGHD_04736, LFDGHD_04861, LFDGHD_03243, LFDGHD_01786, LFDGHD_04627, LFDGHD_00678, LFDGHD_00294, LFDGHD_01275, LFDGHD_02283, LFDGHD_03077, LFDGHD_04052, LFDGHD_04918, LFDGHD_00856, LFDGHD_03491, LFDGHD_03669, LFDGHD_00203, LFDGHD_01419, LFDGHD_01849, LFDGHD_03000, LFDGHD_01623, LFDGHD_03149, LFDGHD_01248, LFDGHD_03213, LFDGHD_03215, LFDGHD_04141, LFDGHD_04577, LFDGHD_01978, LFDGHD_01723, LFDGHD_02945, LFDGHD_03023, LFDGHD_02770, LFDGHD_00646, LFDGHD_00629, LFDGHD_01793, LFDGHD_02227, LFDGHD_02235, LFDGHD_00782, LFDGHD_04720, LFDGHD_04613, LFDGHD_02813, LFDGHD_00446, LFDGHD_01526, LFDGHD_02845, LFDGHD_03380, LFDGHD_03841, LFDGHD_04526, LFDGHD_01525, LFDGHD_04464, LFDGHD_03858, LFDGHD_02353, LFDGHD_01399, LFDGHD_02923, LFDGHD_04211, LFDGHD_04865